A KEGG organism pathway
Organism: Streptomyces sp. JL1001 (Prokaryotes > Bacteria > Actinomycetota > Streptomyces)
Projected from a reference pathway through KEGG orthologs, so not all of it need apply to this organism.
Only part of this genome's gene assignments is listed here.

## Reaction sequence 1
Step 1: beta-D-Glucose 6-phosphate => D-Glucono-1,5-lactone 6-phosphate. beta-D-Glucose 6-phosphate + NADP+ <=> D-Glucono-1,5-lactone 6-phosphate + NADPH + H+ (R02736, EC 1.1.1.363, 1.1.1.49). Catalysed by glucose-6-phosphate 1-dehydrogenase: zwf (R1Y80_07265). Alternatively: beta-D-Glucose 6-phosphate + NAD+ <=> D-Glucono-1,5-lactone 6-phosphate + NADH + H+ (R10907, EC 1.1.1.363). Catalysed by glucose-6-phosphate 1-dehydrogenase: zwf.
Step 2: D-Glucono-1,5-lactone 6-phosphate => 6-Phospho-D-gluconate. D-Glucono-1,5-lactone 6-phosphate + H2O <=> 6-Phospho-D-gluconate (R02035, EC 3.1.1.31). Catalysed by 6-phosphogluconolactonase: pgl (R1Y80_07275).
Step 3: 6-Phospho-D-gluconate => D-Ribulose 5-phosphate. 6-Phospho-D-gluconate + NADP+ <=> D-Ribulose 5-phosphate + CO2 + NADPH + H+ (R01528, EC 1.1.1.44). Catalysed by 6-phosphogluconate dehydrogenase: gnd (R1Y80_18265), gndA (R1Y80_33120). Alternatively: 6-Phospho-D-gluconate + NAD+ <=> D-Ribulose 5-phosphate + CO2 + NADH + H+ (R10221, EC 1.1.1.343). Catalysed by 6-phosphogluconate dehydrogenase: gnd, gndA.

## Reaction sequence 2
Step 1: 3-Phospho-D-glycerate => 3-Phosphonooxypyruvate. 3-Phospho-D-glycerate + NAD+ <=> 3-Phosphonooxypyruvate + NADH + H+ (R01513, EC 1.1.1.95). Catalysed by D-3-phosphoglycerate dehydrogenase / 2-oxoglutarate reductase: serA (R1Y80_27005).
Step 2: 3-Phosphonooxypyruvate => O-Phospho-L-serine. O-Phospho-L-serine + 2-Oxoglutarate <=> 3-Phosphonooxypyruvate + L-Glutamate (R04173, EC 2.6.1.52). Catalysed by phosphoserine aminotransferase: serC (R1Y80_21330).
Step 3: O-Phospho-L-serine => L-Serine. O-Phospho-L-serine + H2O <=> L-Serine + Orthophosphate (R00582, EC 3.1.3.3). Catalysed by phosphoserine phosphatase: serB (R1Y80_06740).

## Reaction sequence 3 (genes listed for only part of it)
Step 1: Glycine + Lipoylprotein => [Protein]-S8-aminomethyldihydrolipoyllysine + CO2. Reaction R03425.
Step 2: [Protein]-S8-aminomethyldihydrolipoyllysine + Tetrahydrofolate <=> Dihydrolipoylprotein + 5,10-Methylenetetrahydrofolate + Ammonia (R04125, EC 2.1.2.10). Catalysed by glycine cleavage system T protein (aminomethyltransferase): gcvT (R1Y80_26780).
Step 3: Dihydrolipoylprotein => Lipoylprotein. Dihydrolipoylprotein + NAD+ <=> Lipoylprotein + NADH + H+ (R03815, EC 1.8.1.4). Catalysed by dihydrolipoyl dehydrogenase: lpdA (R1Y80_08535).
Step 4: From the substrate of step 2: Glycine + Tetrahydrofolate => Ammonia + 5,10-Methylenetetrahydrofolate. Glycine + Tetrahydrofolate + NAD+ <=> 5,10-Methylenetetrahydrofolate + Ammonia + CO2 + NADH + H+ (R01221, EC 1.4.1.27). Catalysed by dihydrolipoyl dehydrogenase: lpdA; glycine cleavage system T protein (aminomethyltransferase): gcvT.

## Reaction sequence 4 (genes listed for only part of it)
Step 1: Phosphoenolpyruvate => Oxaloacetate. Orthophosphate + Oxaloacetate <=> H2O + Phosphoenolpyruvate + CO2 (R00345, EC 4.1.1.31). Catalysed by phosphoenolpyruvate carboxylase: ppc (R1Y80_14315).
Step 2: Oxaloacetate <=> (S)-Malate. Reaction R00343.
Step 3: (S)-Malate <=> Pyruvate + CO2. Reaction R00216.
Step 4: Pyruvate => Phosphoenolpyruvate. ATP + Pyruvate + Orthophosphate <=> AMP + Phosphoenolpyruvate + Diphosphate (R00206, EC 2.7.9.1). Catalysed by pyruvate, orthophosphate dikinase: ppdK (R1Y80_10650).

## Further reactions
Succinate <=> Succinyl-CoA. ATP + Succinate + CoA <=> ADP + Orthophosphate + Succinyl-CoA (R00405, EC 6.2.1.5). Catalysed by succinyl-CoA synthetase alpha subunit: sucD (R1Y80_23255); succinyl-CoA synthetase beta subunit: sucC (R1Y80_23250).
D-Glyceraldehyde 3-phosphate <=> Glycerone phosphate (R01015, EC 5.3.1.1). Catalysed by triosephosphate isomerase (TIM): tpiA (R1Y80_07310).
D-Fructose 1,6-bisphosphate => D-Fructose 6-phosphate. D-Fructose 1,6-bisphosphate + H2O <=> D-Fructose 6-phosphate + Orthophosphate (R00762, EC 3.1.3.11). Catalysed by fructose-1,6-bisphosphatase II: glpX (R1Y80_24380).
alpha-D-Glucose => alpha-D-Glucose 6-phosphate. Polyphosphate + alpha-D-Glucose <=> Polyphosphate + alpha-D-Glucose 6-phosphate (R02189, EC 2.7.1.63). Catalysed by polyphosphate glucokinase: R1Y80_24415.
Phosphoenolpyruvate => Pyruvate. ATP + Pyruvate <=> ADP + Phosphoenolpyruvate (R00200, EC 2.7.1.40). Catalysed by pyruvate kinase: pyk (R1Y80_07600), pyk (R1Y80_26370).
Acetyl phosphate <=> Acetyl-CoA. Acetyl-CoA + Orthophosphate <=> CoA + Acetyl phosphate (R00230, EC 2.3.1.8). Catalysed by phosphate acetyltransferase: pta (R1Y80_26380).
2-Dehydro-3-deoxy-6-phospho-D-gluconate <=> D-Glyceraldehyde 3-phosphate + Pyruvate (R05605, EC 4.1.2.14). Catalysed by 2-dehydro-3-deoxyphosphogluconate aldolase / (4S)-4-hydroxy-2-oxoglutarate aldolase: eda (R1Y80_09180).
Isocitrate => Glyoxylate. Isocitrate <=> Succinate + Glyoxylate (R00479, EC 4.1.3.1). Catalysed by isocitrate/methylisocitrate lyase: aceA (R1Y80_01470).
Pyruvate => Acetyl-CoA. Pyruvate + CoA + NAD+ <=> Acetyl-CoA + CO2 + NADH + H+ (R00209, EC 1.2.1.104). Catalysed by pyruvate dehydrogenase E1 component: aceE (R1Y80_08550), aceE (R1Y80_10025); dihydrolipoyl dehydrogenase: lpdA; pyruvate dehydrogenase E2 component (dihydrolipoyllysine-residue acetyltransferase): sucB (R1Y80_08540).
Crotonoyl-CoA => Butanoyl-CoA. Butanoyl-CoA + NADP+ <=> Crotonoyl-CoA + NADPH + H+ (R09738, EC 1.3.1.86). Catalysed by crotonyl-CoA reductase: ccrA (R1Y80_31555).
2-Oxoglutarate => Succinyl-CoA. 2-Oxoglutarate + CoA + NAD+ <=> Succinyl-CoA + CO2 + NADH + H+ (R08549, EC 1.2.1.105). Catalysed by dihydrolipoyl dehydrogenase: lpdA.
L-Serine => Ammonia + Pyruvate. L-Serine <=> Pyruvate + Ammonia (R00220, EC 4.3.1.19). Catalysed by threonine dehydratase: ilvA (R1Y80_23935).

Name of this pathway: Carbon metabolism - Streptomyces sp. JL1001
KEGG pathway stpj01200
Class: Pathway map

Carbon metabolism is the most basic aspect of life. This map presents an overall view of central carbon metabolism, where the number of carbons is shown for each compound denoted by a circle, excluding a cofactor (CoA, CoM, THF, or THMPT) that is replaced by an asterisk. The map contains carbon utilization pathways of glycolysis (map00010), pentose phosphate pathway (map00030), and citrate cycle (map00020), and six known carbon fixation pathways (map00710 and map00720) as well as some pathways of methane metabolism (map00680). The six carbon fixation pathways are: (1) reductive pentose phosphate cycle (Calvin cycle) in plants and cyanobacteria that perform oxygenic photosynthesis, (2) reductive citrate cycle in photosynthetic green sulfur bacteria and some chemolithoautotrophs, (3) 3-hydroxypropionate bi-cycle in photosynthetic green nonsulfur bacteria, two variants of 4-hydroxybutyrate pathways in Crenarchaeota called (4) hydroxypropionate-hydroxybutyrate cycle and (5) dicarboxylate-hydroxybutyrate cycle, and (6) reductive acetyl-CoA pathway in methanogenic bacteria.

## Modules complete in this genome
Serine biosynthesis, glycerate-3P => serine (M00020)
Citrate cycle, second carbon oxidation, 2-oxoglutarate => oxaloacetate (M00011)
Glyoxylate cycle (M00012)
Pentose phosphate pathway, oxidative phase, glucose-6P => ribulose-5P (M00006)
Phosphate acetyltransferase-acetate kinase pathway, acetyl-CoA => acetate (M00579)
Pyruvate oxidation, pyruvate => acetyl-CoA (M00307)
